One subsystem of AGORA2 Salmonella enterica subsp enterica serovar Agona str 15 H 03, a genome-scale metabolic model of Salmonella enterica subsp enterica serovar Agona str 15 H 03, version 2.01: 4 reactions and 8 genes.

1. Retinol Dehydrogenase (All-Trans), EC 1.1.1.1, 1.1.1.105
   NAD+ + All-trans-Retinol <=> H+ + NADH + All-trans-Retinal  (cytosol)
   Genes: SA15_RS16900 or WP_000864936.1 or WP_000152567.1 or SA15_RS27115 or SA15_RS17820

2. Retinol Isomerase (11-Cis), EC 5.2.1.7
   All-trans-Retinol <=> 11-cis-retinol  (cytosol)
   Genes: WP_001216339.1

3. Long-Chain-Alcohol O-Fatty-Acyltransferase, EC 2.3.1.75, 2.3.1.76, 2.3.1.135
   Palmitoyl-CoA (n-C16:0CoA) + 11-cis-retinol <=> 11-Cis-Retinyl-Palmitate + CoA  (cytosol)
   Genes: SA15_RS20655 or WP_000086692.1

4. Acyl-CoA:retinol O-acyltransferase
   Acyl coenzyme A + All-trans-Retinol <=> Retinyl Ester + CoA + H+  (cytosol)
   Genes: SA15_RS20655 or WP_000086692.1

Subsystem: Vitamin A metabolism